De Novo Triacylglycerol Biosynthesis TG(20:1(11Z)/18:1(9Z)/22:1(13Z)) (SMP0155407)

Organism: Bos taurus
Category: Metabolite Pathway / Metabolic
Propagated by homology from SMP0022727

Description
A triglyceride (TG, triacylglycerol, TAG, or triacylglyceride) is an ester derived from glycerol and three fatty acids. Triglycerides are the main constituents of body fat in humans and other animals, as well as vegetable fat. They are also present in the blood to enable the bidirectional transference of adipose fat and blood glucose from the liver, and are a major component of human skin oils. (Wikipedia) De novo biosynthesis of triglycerides is also known as the phosphatidic acid pathway, and it is mainly associated with the liver and adipose tissue. All membrane-localized enzymes are coloured dark green in the image. First, dihydroxyacetone phosphate (or glycerone phosphate) from glycolysis is used by the cytosolic enzyme glycerol-3-phosphate dehydrogenase [NAD(+)] to synthesize sn-glycerol 3-phosphate. Second, the mitochondrial outer membrane enzyme glycerol-3-phosphate acyltransferase esterifies an acyl-group to the sn-1 position of sn-glycerol 3-phosphate to form 1-acyl-sn-glycerol 3-phosphate (lysophosphatidic acid or LPA). The next three steps are localized to the endoplasmic reticulum membrane. The enzyme 1-acyl-sn-glycerol-3-phosphate acyltransferase converts LPA into phosphatidic acid (1,2-diacyl-sn-glycerol 3-phosphate) by esterifying an acyl-group to the sn-2 position of the glycerol backbone. Next, magnesium-dependent phosphatidate phosphatase catalyzes the conversion of phosphatidic acid into diacylglycerol. Last, the enzyme diacylglycerol O-acyltransferase synthesizes triacylglycerol from diacylglycerol and a fatty acyl-CoA.

Reactions among these elements
1. Dihydroxyacetone phosphate + NADH => Glycerol 3-phosphate + NAD; enzyme: Glycerol-3-phosphate dehydrogenase [NAD(+)], cytoplasmic (GPD1)
2. Gondoyl-CoA + Glycerol 3-phosphate => Coenzyme A + LysoPA(20:1(11Z)/0:0); enzyme: Glycerol-3-phosphate acyltransferase (GNPAT)
3. LysoPA(20:1(11Z)/0:0) + Oleoyl-CoA => Coenzyme A + PA(20:1(11Z)/18:1(9Z)); enzyme: 1-Acyl-sn-glycerol-3-phosphate acyltransferase
4. PA(20:1(11Z)/18:1(9Z)) + Water => DG(20:1(11Z)/18:1(9Z)/0:0) + Phosphate; enzyme: Phosphatidate phosphatase
5. DG(20:1(11Z)/18:1(9Z)/0:0) + Erucoyl-CoA => TG(20:1(11Z)/18:1(9Z)/22:1(13Z)) + Coenzyme A; enzyme: Diacylglycerol O-acyltransferase

Proteins
Glycerol-3-phosphate dehydrogenase [NAD(+)], cytoplasmic (GPD1, Q5EA88)

Metabolites
Coenzyme A; DG(20:1(11Z)/18:1(9Z)/0:0); Dihydroxyacetone phosphate; Erucoyl-CoA; Glycerol 3-phosphate; Gondoyl-CoA; Hydrogen Ion; LysoPA(20:1(11Z)/0:0); NAD; NADH; Oleoyl-CoA; PA(20:1(11Z)/18:1(9Z)); Phosphate; TG(20:1(11Z)/18:1(9Z)/22:1(13Z)); Water

References
PMID 16305752, PMID 16276094, PMID 11860120, PMID 19393038, PMID 11827942, PMID 12077321